Organism: Mus musculus
Category: Metabolite Pathway / Metabolic

Summary
A triglyceride (TG, triacylglycerol, TAG, or triacylglyceride) is an ester derived from glycerol and three fatty acids. Triglycerides are the main constituents of body fat in humans and other animals, as well as vegetable fat. They are also present in the blood to enable the bidirectional transference of adipose fat and blood glucose from the liver, and are a major component of human skin oils (Wikipedia). De novo biosynthesis of triglycerides is also known as the phosphatidic acid pathway, and it is mainly associated with the liver and adipose tissue. All membrane-localized enzymes are coloured dark green in the image. First, dihydroxyacetone phosphate (or glycerone phosphate) from glycolysis is used by the cytosolic enzyme glycerol-3-phosphate dehydrogenase [NAD(+)] to synthesize sn-glycerol 3-phosphate. Second, the mitochondrial outer membrane enzyme glycerol-3-phosphate acyltransferase esterifies an acyl-group to the sn-1 position of sn-glycerol 3-phosphate to form 1-acyl-sn-glycerol 3-phosphate (lysophosphatidic acid or LPA). The next three steps are localized to the endoplasmic reticulum membrane. The enzyme 1-acyl-sn-glycerol-3-phosphate acyltransferase converts LPA into phosphatidic acid (1,2-diacyl-sn-glycerol 3-phosphate) by esterifying an acyl-group to the sn-2 position of the glycerol backbone. Next, magnesium-dependent phosphatidate phosphatase catalyzes the conversion of phosphatidic acid into diacylglycerol. Last, the enzyme diacylglycerol O-acyltransferase synthesizes triacylglycerol from diacylglycerol and a fatty acyl-CoA.

Reactions
1. NADH + Dihydroxyacetone phosphate + Hydrogen Ion => NAD + Glycerol 3-phosphate; catalysed by Glycerol-3-phosphate dehydrogenase [NAD(+)], cytoplasmic (Gpd1)
2. Palmitoleyl-CoA + Glycerol 3-phosphate => Coenzyme A + LPA(16:1(9Z)/0:0); catalysed by Glycerol-3-phosphate acyltransferase 1, mitochondrial (Gpam)
3. Transport: LPA(16:1(9Z)/0:0) [Mitochondrial Outer Membrane] => LPA(16:1(9Z)/0:0) [Endoplasmic Reticulum Membrane]
4. Linoleoyl-CoA + LPA(16:1(9Z)/0:0) => Coenzyme A + PA(16:1(9Z)/18:2(9Z,12Z)); catalysed by 1-acyl-sn-glycerol-3-phosphate acyltransferase beta (Agpat2)
5. PA(16:1(9Z)/18:2(9Z,12Z)) + Water => DG(16:1(9Z)/18:2(9Z,12Z)/0:0) + Phosphate; catalysed by Phosphatidate phosphatase LPIN1 (Lpin1)
6. Tetracosanoyl-CoA + DG(16:1(9Z)/18:2(9Z,12Z)/0:0) => TG(16:1(9Z)/18:2(9Z,12Z)/24:0) + Coenzyme A; catalysed by Diacylglycerol O-acyltransferase 1 (Dgat1)

Linked pathways
Glycolysis via Dihydroxyacetone phosphate

Proteins
Diacylglycerol O-acyltransferase 1 (Dgat1, Q9Z2A7); Glycerol-3-phosphate acyltransferase 1, mitochondrial (Gpam, Q61586); Phosphatidate phosphatase LPIN1 (Lpin1, Q91ZP3); 1-acyl-sn-glycerol-3-phosphate acyltransferase beta (Agpat2, Q8K3K7); Glycerol-3-phosphate dehydrogenase [NAD(+)], cytoplasmic (Gpd1, P13707)

Metabolites
Coenzyme A; DG(16:1(9Z)/18:2(9Z,12Z)/0:0); Dihydroxyacetone phosphate; Glycerol 3-phosphate; Hydrogen Ion; LPA(16:1(9Z)/0:0); Linoleoyl-CoA; NAD; NADH; PA(16:1(9Z)/18:2(9Z,12Z)); Palmitoleyl-CoA; Phosphate; TG(16:1(9Z)/18:2(9Z,12Z)/24:0); Tetracosanoyl-CoA; Water

References
PMID 8944226, PMID 3027100, PMID 3755721, PMID 3015943, PMID 11792863, PMID 11138012, PMID 16141072

Pathway: De Novo Triacylglycerol Biosynthesis TG(16:1(9Z)/18:2(9Z,12Z)/24:0) (SMP0065585, PW066595)